Bordetella_pertussis_Tohama_I_SEED_model (yw595/SEED): Pyruvate metabolism I: anaplerotic reactions, PEP
Organism: Bordetella pertussis Tohama I
4 reactions and 6 genes.

reaction | equation | compartment | EC | gene rule | PMID
(R)-Malate:NAD+ oxidoreductase (decarboxylating) | NAD + D-Malate => NADH + CO2 + Pyruvate | cytosol | 1.1.1.83 | peg.2003 | -
ATP:pyruvate O2-phosphotransferase | ATP + Pyruvate <=> ADP + Phosphoenolpyruvate | cytosol | 2.7.1.40 | peg.2940 | -
ATP:pyruvate,water phosphotransferase | H2O + ATP + Pyruvate => Phosphate + AMP + Phosphoenolpyruvate + H+ | cytosol | 2.7.9.2 | peg.1256 | -
(S)-Malate:NADP+ oxidoreductase(oxaloacetate-decarboxylating) | NADP + L-Malate => NADPH + CO2 + Pyruvate | cytosol | 1.1.1.39 | (peg.3050) or (peg.927) or (peg.977) | -

Genes: peg.2003, peg.3050, peg.927, peg.977, peg.2940, peg.1256